Organism: Rattus norvegicus
Category: Metabolic
Propagated by homology from PW022267

Description:
A triglyceride (TG, triacylglycerol, TAG, or triacylglyceride) is an ester derived from glycerol and three fatty acids. Triglycerides are the main constituents of body fat in humans and other animals, as well as vegetable fat. They are also present in the blood to enable the bidirectional transference of adipose fat and blood glucose from the liver, and are a major component of human skin oils. (Wikipedia) De novo biosynthesis of triglycerides is also known as the phosphatidic acid pathway, and it is mainly associated with the liver and adipose tissue. All membrane-localized enzymes are coloured dark green in the image. First, dihydroxyacetone phosphate (or glycerone phosphate) from glycolysis is used by the cytosolic enzyme glycerol-3-phosphate dehydrogenase [NAD(+)] to synthesize sn-glycerol 3-phosphate. Second, the mitochondrial outer membrane enzyme glycerol-3-phosphate acyltransferase esterifies an acyl-group to the sn-1 position of sn-glycerol 3-phosphate to form 1-acyl-sn-glycerol 3-phosphate (lysophosphatidic acid or LPA). The next three steps are localized to the endoplasmic reticulum membrane. The enzyme 1-acyl-sn-glycerol-3-phosphate acyltransferase converts LPA into phosphatidic acid (1,2-diacyl-sn-glycerol 3-phosphate) by esterifying an acyl-group to the sn-2 position of the glycerol backbone. Next, magnesium-dependent phosphatidate phosphatase catalyzes the conversion of phosphatidic acid into diacylglycerol. Last, the enzyme diacylglycerol O-acyltransferase synthesizes triacylglycerol from diacylglycerol and a fatty acyl-CoA.

Reactions among these elements:
1. Dihydroxyacetone phosphate + NADH => Glycerol 3-phosphate + NAD; catalyst: Glycerol-3-phosphate dehydrogenase [NAD(+)], cytoplasmic
2. Palmitoleyl-CoA + Glycerol 3-phosphate => Coenzyme A + LysoPA(16:1(9Z)/0:0); catalyst: Glycerol-3-phosphate acyltransferase (Gpat2), glycerol-3-phosphate acyltransferase
3. LysoPA(16:1(9Z)/0:0) + Meadoyl-CoA => Coenzyme A + PA(16:1(9Z)/20:3(5Z,8Z,11Z)); catalyst: 1-Acyl-sn-glycerol-3-phosphate acyltransferase
4. PA(16:1(9Z)/20:3(5Z,8Z,11Z)) + Water => DG(16:1(9Z)/20:3(5Z,8Z,11Z)/0:0) + Phosphate; catalyst: Phosphatidate phosphatase
5. DG(16:1(9Z)/20:3(5Z,8Z,11Z)/0:0) + γ-Linolenoyl-CoA => TG(16:1(9Z)/20:3(5Z,8Z,11Z)/18:3(6Z,9Z,12Z)) + Coenzyme A; catalyst: Diacylglycerol O-acyltransferase

Proteins:
Glycerol-3-phosphate dehydrogenase [NAD(+)], cytoplasmic (Gpd1, Q5I0F4)

Metabolites:
Coenzyme A; DG(16:1(9Z)/20:3(5Z,8Z,11Z)/0:0); Dihydroxyacetone phosphate; Glycerol 3-phosphate; Hydrogen Ion; LysoPA(16:1(9Z)/0:0); Meadoyl-CoA; NAD; NADH; PA(16:1(9Z)/20:3(5Z,8Z,11Z)); Palmitoleyl-CoA; Phosphate; TG(16:1(9Z)/20:3(5Z,8Z,11Z)/18:3(6Z,9Z,12Z)); Water; γ-Linolenoyl-CoA

Pathway: De Novo Triacylglycerol Biosynthesis TG(16:1(9Z)/20:3(5Z,8Z,11Z)/18:3(6Z,9Z,12Z)) (PW172502)